Glutathione metabolism in Achromobacter xylosoxidans A8
Subsystem of AGORA 1.03 Achromobacter xylosoxidans A8, a genome-scale metabolic model of Achromobacter xylosoxidans A8. It holds 9 reactions and 20 genes.

reaction | equation | compartment | EC | gene rule | PMID
AMPTASECG: Alanyl Aminopeptidase (Cys-Gly) | L-cysteinylglycine + H2O => L-cysteine + Glycine | cytosol | 3.4.11.1, 3.4.11.2, 3.4.11.23 | ((g.3268.peg.2140 or g.3268.peg.2035)) or ((g.3268.peg.863)) or ((g.3268.peg.4797 or g.3268.peg.487)) or ((g.3268.peg.1771)) or ((g.3268.peg.980)) or ((g.3268.peg.980)) | -
GLUCYS: Gamma-Glutamylcysteine Synthetase | ATP + L-cysteine + L-glutamate(1-) => ADP + gamma-L-Glutamyl-L-cysteine + H+ + phosphate | cytosol | 6.3.2.2 | g.3268.peg.4492 | -
GTHS: Glutathione Synthetase | ATP + gamma-L-Glutamyl-L-cysteine + Glycine => ADP + Reduced glutathione + H+ + phosphate | cytosol | 6.3.2.3 | g.3268.peg.1228 | -
GTHP: Glutathione Peroxidase | 2 Reduced glutathione + Hydrogen peroxide => Oxidized glutathione + 2 H2O | cytosol | - | ((g.3268.peg.2630)) or ((g.3268.peg.2630)) | -
GTHRD: glutathione disulfide reductase | 2 Reduced glutathione + NADP+ <=> Oxidized glutathione + H+ + NADPH | cytosol | - | g.3268.peg.1278 | -
OPAHir: 5-Oxoproline Amidohydrolase (ATP-Hydrolysing) (Ir) | 5-oxoprolinate + ATP + 2 H2O => ADP + L-glutamate(1-) + H+ + phosphate | cytosol | - | g.3268.peg.4764 | -
5GLUP5T1: (5-Glutamyl)-peptide:amino-acid 5-glutamyltransferase | L-3-Cyanoalanine + L-glutamate(1-) + H+ <=> gamma-Glutamyl-beta-cyanoalanine + H2O | cytosol | - | g.3268.peg.6165 or g.3268.peg.1233 or g.3268.peg.5683 or g.3268.peg.4727 or g.3268.peg.4288 or g.3268.peg.4935 or g.3268.peg.6604 or g.3268.peg.399 | -
5GLUP5T2: (5-Glutamyl)-peptide:amino-acid 5-glutamyltransferase | L-3-Cyanoalanine + L-glutamate(1-) + 2 H+ => gamma-Glutamyl-3-aminopropiononitrile + CO2 + H2O | cytosol | - | g.3268.peg.1233 or g.3268.peg.6165 or g.3268.peg.5683 or g.3268.peg.4727 or g.3268.peg.4288 or g.3268.peg.6604 or g.3268.peg.4935 or g.3268.peg.399 | -
GGTA: Gamma-glutamyltransferase | L-cysteinylglycine + L-glutamate(1-) => Reduced glutathione + H2O | cytosol | - | g.3268.peg.5683 or g.3268.peg.1233 or g.3268.peg.6165 or g.3268.peg.4727 or g.3268.peg.4288 or g.3268.peg.399 or g.3268.peg.6604 or g.3268.peg.4935 | -